A KEGG organism pathway
Organism: Bacillus thuringiensis Bt407 (Prokaryotes > Bacteria > Bacilli > Bacillus)
Projected from a reference pathway through KEGG orthologs, so not all of it need apply to this organism.

Reaction sequence 1
Step 1: L-Arginine => Agmatine. L-Arginine <=> Agmatine + CO2 (R00566, EC 4.1.1.19). Catalysed by arginine decarboxylase: speA (BTB_c40950).
Step 2: Agmatine => Putrescine. Agmatine + H2O <=> Putrescine + Urea (R01157, EC 3.5.3.11). Catalysed by agmatinase: speB (BTB_c55700).
Step 3: New starting compound: S-Adenosyl-L-methionine => S-Adenosylmethioninamine. S-Adenosyl-L-methionine + H+ <=> S-Adenosylmethioninamine + CO2 (R00178, EC 4.1.1.50). Catalysed by S-adenosylmethionine decarboxylase: speH1 (BTB_c47330), speH2 (BTB_c54030).
Step 4: S-Adenosylmethioninamine + Putrescine => Spermidine. S-Adenosylmethioninamine + Putrescine <=> 5'-Methylthioadenosine + Spermidine (R01920, EC 2.5.1.16). Catalysed by spermidine synthase: speE2 (BTB_c54020), speE1 (BTB_c55710).

Reaction sequence 2
Step 1: L-Ornithine <=> L-Glutamate 5-semialdehyde. L-Ornithine + 2-Oxoglutarate <=> L-Glutamate 5-semialdehyde + L-Glutamate (R00667, EC 2.6.1.13). Catalysed by ornithine--oxo-acid transaminase: rocD (BTB_c12030).
Step 2: L-Glutamate 5-semialdehyde <=> (S)-1-Pyrroline-5-carboxylate. L-Glutamate 5-semialdehyde <=> (S)-1-Pyrroline-5-carboxylate + H2O (R03314). Non-enzymatic.
Step 3: (S)-1-Pyrroline-5-carboxylate <=> L-Proline. L-Proline + NAD+ <=> (S)-1-Pyrroline-5-carboxylate + NADH + H+ (R01248, EC 1.5.1.2). Catalysed by pyrroline-5-carboxylate reductase: proI1 (BTB_c02200), proC1 (BTB_c25470), proC2 (BTB_c31040), proI2 (BTB_c42790). Alternatively: L-Proline + NADP+ <=> (S)-1-Pyrroline-5-carboxylate + NADPH + H+ (R01251, EC 1.5.1.2). Catalysed by pyrroline-5-carboxylate reductase: proI1, proC1, proC2, proI2.
Step 4: L-Proline => (S)-1-Pyrroline-5-carboxylate. L-Proline + Quinone <=> (S)-1-Pyrroline-5-carboxylate + Hydroquinone (R01253, EC 1.5.5.2). Catalysed by proline dehydrogenase: fadM1 (BTB_c03150), fadM2 (BTB_c52350).

Reaction sequence 3
Step 1: L-Glutamate => L-Glutamyl 5-phosphate. ATP + L-Glutamate <=> ADP + L-Glutamyl 5-phosphate (R00239, EC 2.7.2.11). Catalysed by glutamate 5-kinase: proB (BTB_c31030).
Step 2: L-Glutamyl 5-phosphate => L-Glutamate 5-semialdehyde. L-Glutamate 5-semialdehyde + Orthophosphate + NADP+ <=> L-Glutamyl 5-phosphate + NADPH + H+ (R03313, EC 1.2.1.41). Catalysed by glutamate-5-semialdehyde dehydrogenase: proA (BTB_c31020).
Step 3: L-Glutamate 5-semialdehyde <=> (S)-1-Pyrroline-5-carboxylate. L-Glutamate 5-semialdehyde <=> (S)-1-Pyrroline-5-carboxylate + H2O (R03314). Non-enzymatic.
Step 4: (S)-1-Pyrroline-5-carboxylate <=> L-Proline. Reaction R01251 (proI1, proC1, proC2, proI2), as in step 3 of reaction sequence 2.

Further reactions
* N4-Acetylaminobutanal => 4-Acetamidobutanoate. N4-Acetylaminobutanal + NAD+ + H2O <=> 4-Acetamidobutanoate + NADH + H+ (R05050, EC 1.2.1.3). Catalysed by aldehyde dehydrogenase (NAD+): ywdH (BTB_c13290), dhaS1 (BTB_c29500), dhaS2 (BTB_c36300).
* L-Glutamate 5-semialdehyde => L-Glutamate. L-Glutamate 5-semialdehyde + NADP+ + H2O <=> L-Glutamate + NADPH + H+ (R13148, EC 1.2.1.88). Catalysed by 1-pyrroline-5-carboxylate dehydrogenase: rocA (BTB_c03590).
* L-Arginine => L-Ornithine. L-Arginine + H2O <=> L-Ornithine + Urea (R00551, EC 3.5.3.1). Catalysed by arginase: rocF (BTB_c01870).
* N(omega)-Hydroxyarginine => Nitric oxide. 2 N(omega)-Hydroxyarginine + Reduced flavodoxin + 2 Oxygen <=> 2 L-Citrulline + 2 Nitric oxide + Oxidized flavodoxin + 2 H2O (R11713, EC 1.14.14.47). Catalysed by nitric-oxide synthase, bacterial: nos (BTB_c56450).
* 4-Guanidinobutanamide => 4-Guanidinobutanoate. 4-Guanidinobutanamide + H2O <=> 4-Guanidinobutanoate + Ammonia (R03180, EC 3.5.1.4). Catalysed by amidase: BTB_c19900, gatA2 (BTB_c21270), BTB_c26490.
* L-Arginine => N(omega)-Hydroxyarginine. 2 L-Arginine + 2 Reduced flavodoxin + 2 Oxygen <=> 2 N(omega)-Hydroxyarginine + 2 Oxidized flavodoxin + 2 H2O (R11712, EC 1.14.14.47). Catalysed by nitric-oxide synthase, bacterial: nos.
* Agmatine => N-Carbamoylputrescine. Agmatine + H2O <=> N-Carbamoylputrescine + Ammonia (R01416, EC 3.5.3.12). Catalysed by agmatine deiminase: aguA1 (BTB_c25220), aguA2 (BTB_c35530), aguA3 (BTB_c35580).
* 4-Aminobutyraldehyde => 4-Aminobutanoate. 4-Aminobutyraldehyde + NADP+ + H2O <=> 4-Aminobutanoate + NADPH + H+ (R01986, EC 1.2.1.3). Catalysed by aldehyde dehydrogenase (NAD+): ywdH, dhaS1, dhaS2.
* 4-Aminobutyraldehyde => 4-Aminobutanoate. 4-Aminobutyraldehyde + NAD+ + H2O <=> 4-Aminobutanoate + NADH + H+ (R02549, EC 1.2.1.3). Catalysed by aldehyde dehydrogenase (NAD+): ywdH, dhaS1, dhaS2.
* Putrescine => N-Acetylputrescine. Acetyl-CoA + Putrescine <=> CoA + N-Acetylputrescine (R01154, EC 2.3.1.57). Catalysed by diamine N-acetyltransferase: bltD (BTB_c20890), BTB_c27910, BTB_c32540, speG (BTB_c53040).
* L-Glutamate 5-semialdehyde => L-Glutamate. L-Glutamate 5-semialdehyde + NAD+ + H2O <=> L-Glutamate + NADH + H+ (R00245, EC 1.2.1.88). Catalysed by 1-pyrroline-5-carboxylate dehydrogenase: rocA.
* (S)-1-Pyrroline-5-carboxylate => L-Glutamate. (S)-1-Pyrroline-5-carboxylate + NAD+ + 2 H2O <=> L-Glutamate + NADH + H+ (R00707, EC 1.2.1.88). Catalysed by 1-pyrroline-5-carboxylate dehydrogenase: rocA.
* L-Proline => Hydroxyproline. L-Proline + 2-Oxoglutarate + Oxygen <=> Hydroxyproline + Succinate + CO2 (R01252, EC 1.14.11.2). Catalysed by prolyl 4-hydroxylase: BTB_c43770.
* L-1-Pyrroline-3-hydroxy-5-carboxylate => Hydroxyproline. Hydroxyproline + NAD+ <=> L-1-Pyrroline-3-hydroxy-5-carboxylate + NADH + H+ (R03291, EC 1.5.1.2). Catalysed by pyrroline-5-carboxylate reductase: proI1, proC1, proC2, proI2.
* L-1-Pyrroline-3-hydroxy-5-carboxylate => Hydroxyproline. Hydroxyproline + NADP+ <=> L-1-Pyrroline-3-hydroxy-5-carboxylate + NADPH + H+ (R03293, EC 1.5.1.2). Catalysed by pyrroline-5-carboxylate reductase: proI1, proC1, proC2, proI2.
* L-4-Hydroxyglutamate semialdehyde => L-erythro-4-Hydroxyglutamate. L-erythro-4-Hydroxyglutamate + NADH + H+ <=> L-4-Hydroxyglutamate semialdehyde + NAD+ + H2O (R05051, EC 1.2.1.88). Catalysed by 1-pyrroline-5-carboxylate dehydrogenase: rocA.
* L-erythro-4-Hydroxyglutamate => (4R)-4-Hydroxy-2-oxoglutarate. L-erythro-4-Hydroxyglutamate + 2-Oxoglutarate <=> (4R)-4-Hydroxy-2-oxoglutarate + L-Glutamate (R05052, EC 2.6.1.1). Catalysed by aspartate aminotransferase: aspC (BTB_c15860).
* L-erythro-4-Hydroxyglutamate => (4R)-4-Hydroxy-2-oxoglutarate. D-Aspartate + (4R)-4-Hydroxy-2-oxoglutarate <=> Oxaloacetate + L-erythro-4-Hydroxyglutamate (R05053, EC 2.6.1.21). Catalysed by D-alanine transaminase: dat1 (BTB_c22860), dat2 (BTB_c54260).
* L-1-Pyrroline-3-hydroxy-5-carboxylate => L-erythro-4-Hydroxyglutamate. L-1-Pyrroline-3-hydroxy-5-carboxylate + NAD+ + 2 H2O <=> L-erythro-4-Hydroxyglutamate + NADH + H+ (R04444, EC 1.2.1.88). Catalysed by 1-pyrroline-5-carboxylate dehydrogenase: rocA.
* L-1-Pyrroline-3-hydroxy-5-carboxylate => L-erythro-4-Hydroxyglutamate. L-1-Pyrroline-3-hydroxy-5-carboxylate + NADP+ + 2 H2O <=> L-erythro-4-Hydroxyglutamate + NADPH + H+ (R04445, EC 1.2.1.88). Catalysed by 1-pyrroline-5-carboxylate dehydrogenase: rocA.
* L-Proline <=> D-Proline (R01255, EC 5.1.1.4). Catalysed by proline racemase: BTB_c09760, BTB_c29530.
* Peptide => L-Proline. Peptide + H2O <=> L-Proline + Peptide (R00135, EC 3.4.11.5). Catalysed by proline iminopeptidase: BTB_c18520, BTB_c22490, BTB_c48200.

Other genes on the map
* yobN1 (BTB_c19930): putative L-amino-acid oxidase YobN [K03334; EC 1.4.3.2]
* yobN2 (BTB_c20850): putative L-amino-acid oxidase YobN [K03334; EC 1.4.3.2]

Name of this pathway: Arginine and proline metabolism - Bacillus thuringiensis Bt407
KEGG pathway btg00330
Class: Metabolism > Amino acid metabolism

Modules complete in this genome
* Polyamine biosynthesis, arginine => agmatine => putrescine => spermidine (M00133)
* Proline biosynthesis, glutamate => proline (M00015)
* Proline degradation, proline => glutamate (M00970)
* Proline metabolism (M00972)
